One subsystem of Path2Models BMID000000141042, a genome-scale metabolic model of Pseudomonas fluorescens F113: 27 reactions and 30 genes.
The model assigns no subsystems; reactions are grouped by the KEGG pathway of their KEGG reaction, so a group may be only a fragment of its pathway. Arrows are two-way because the pipeline did not curate directions.

1. Maleate cis-trans-isomerase, EC 5.2.1.1
   fumarate(2-) ⇌ maleate(2-)  (intracellular)
   Genes: PSF113_3457

2. maleamate amidohydrolase, EC 3.5.1.107
   H2O + maleamate ⇌ maleate(2-) + NH4(+)  (intracellular)

3. deamido-NAD+:ammonia ligase (AMP-forming), EC 6.3.1.5, 6.3.5.1
   H(+) + diphosphate(3-) + AMP + NAD(+) ⇌ NH4(+) + ATP + deamido-NAD(2-)  (intracellular)
   Genes: PSF113_0588 or MetaCyc_GJXA_601_MONOMER

4. Deamino-NAD+ nucleotidohydrolase, EC 3.6.1.22, 3.6.1.9
   H2O + deamido-NAD(2-) ⇌ 2 H(+) + AMP + nicotinate beta-D-ribonucleotide  (intracellular)
   Genes: PSF113_2641

5. Nicotinate-nucleotide:pyrophosphate phosphoribosyltransferase (carboxylating), EC 2.4.2.19
   2 H(+) + 5-phosphoribosyl diphosphate + quinolinate(2-) ⇌ diphosphate(3-) + CO(2) + nicotinate beta-D-ribonucleotide  (intracellular)
   Genes: PSF113_0878 or MetaCyc_GJXA_893_MONOMER

6. Nicotinate D-ribonucleotide phosphohydrolase, EC 3.1.3.5
   nicotinate beta-D-ribonucleotide + H2O ⇌ beta-D-ribosylnicotinate + phosphate  (intracellular)
   Genes: PSF113_1161 or PSF113_1690

7. ATP:nicotinamide-nucleotide adenylyltransferase, EC 2.7.7.1, 2.7.7.18
   H(+) + nicotinate beta-D-ribonucleotide + ATP ⇌ diphosphate(3-) + deamido-NAD(2-)  (intracellular)
   Genes: PSF113_5161 or MetaCyc_GJXA_5195_MONOMER

8. Deamido-NAD+:L-glutamine amido-ligase (AMP-forming), EC 6.3.1.5, 6.3.5.1
   H2O + ATP + deamido-NAD(2-) + L-glutamine zwitterion ⇌ H(+) + diphosphate(3-) + AMP + NAD(+) + L-glutamate  (intracellular)
   Genes: PSF113_0588 or MetaCyc_GJXA_601_MONOMER

9. NAD+ phosphohydrolase, EC 3.6.1.22, 3.6.1.9, 6.5.1.2
   H2O + NAD(+) ⇌ 2 H(+) + AMP + beta-nicotinamide D-ribonucleotide  (intracellular)
   Genes: PSF113_2641 or MetaCyc_GJXA_2661_MONOMER

10. ATP:nicotinamide-nucleotide adenylyltransferase, EC 2.7.7.1, 2.7.7.18
   H(+) + ATP + beta-nicotinamide D-ribonucleotide ⇌ diphosphate(3-) + NAD(+)  (intracellular)
   Genes: PSF113_5161 or MetaCyc_GJXA_2706_MONOMER

11. ATP:NAD+ 2'-phosphotransferase, EC 2.7.1.23
   H(+) + NADP(+) + ADP ⇌ ATP + NAD(+)  (intracellular)
   Genes: PSF113_3635 or PSF113_0147 or PSF113_0148 or PSF113_0149 or PSF113_3971 or MetaCyc_GJXA_3657_MONOMER

12. NADPH:NAD+ oxidoreductase, EC 1.6.1.1, 1.6.1.2
   NADPH + NAD(+) ⇌ NADH(2-) + NADP(+)  (intracellular)
   Genes: PSF113_3971 or PSF113_0147 or PSF113_0148 or PSF113_0149 or PSF113_3635

13. L-aspartate:NAD+ oxidoreductase (deaminating), EC 1.4.1.21
   H(+) + H(+) + NADH(2-) + Iminoaspartate ⇌ L-aspartate(1-) + NAD(+)  (intracellular)
   Genes: PSF113_1412

14. L-aspartate:oxygen oxidoreductase, EC 1.4.3.16
   H(+) + hydrogen peroxide + Iminoaspartate ⇌ dioxygen + L-aspartate(1-)  (intracellular)
   Genes: PSF113_1412 or MetaCyc_GJXA_1428_MONOMER

15. L-aspartate:NADP+ oxidoreductase (deaminating), EC 1.4.1.21
   H(+) + H(+) + Iminoaspartate + NADPH ⇌ L-aspartate(1-) + NADP(+)  (intracellular)
   Genes: PSF113_1412

16. NADP+ 2'-phosphohydrolase, EC 3.1.3.-
   H2O + NADP(+) ⇌ NAD(+) + phosphate  (intracellular)

17. 6-hydroxy-3-succinoylpyridine hydrolase, EC 1.14.13.163, 3.7.1.-
   2 H(+) + 2 NADH(2-) + dioxygen + 4-(6-hydroxypyridin-3-yl)-4-oxobutanoate ⇌ 4-oxobutanoate + H2O + 2 NAD(+) + pyridine-2,5-diol  (intracellular)

18. 2,5-dihydroxypyridine:oxygen 5,6-oxidoreductase, EC 1.13.11.9
   H(+) + N-formylmaleamate ⇌ dioxygen + pyridine-2,5-diol  (intracellular)

19. NAD nucleosidase, mitochondrial, EC 3.2.2.5, 3.2.2.6, 3.5.1.-
   H2O + NAD(+) ⇌ H(+) + nicotinamide + ADP-D-ribose  (intracellular)

20. Nicotinamide amidohydrolase, EC 3.5.1.19
   H2O + nicotinamide ⇌ NH4(+) + nicotinate  (intracellular)
   Genes: PSF113_2332 or MetaCyc_GJXA_2353_MONOMER or MetaCyc_GJXA_3100_MONOMER or MetaCyc_GJXA_3194_MONOMER

21. Nicotinate D-ribonucleotide:diphosphate phosphoribosyltransferase, EC 2.4.2.11
   H(+) + nicotinate + 5-phosphoribosyl diphosphate ⇌ diphosphate(3-) + nicotinate beta-D-ribonucleotide  (intracellular)
   Genes: PSF113_0589 or MetaCyc_GJXA_602_MONOMER

22. Nicotinamide-D-ribonucleotide amidohydrolase, EC 3.5.1.42
   H2O + beta-nicotinamide D-ribonucleotide ⇌ NH4(+) + nicotinate beta-D-ribonucleotide  (intracellular)

23. Nicotinamide D-ribonucleotide phosphoribohydrolase, EC 3.2.2.14
   H2O + beta-nicotinamide D-ribonucleotide ⇌ H(+) + nicotinamide + D-ribose 5-phosphate  (intracellular)

24. Nicotinamide ribonucleotide phosphohydrolase, EC 3.1.3.5
   H2O + beta-nicotinamide D-ribonucleotide ⇌ beta-nicotinamide D-riboside + phosphate  (intracellular)
   Genes: PSF113_1161 or PSF113_1690 or MetaCyc_GJXA_1706_MONOMER or MetaCyc_GJXA_4678_MONOMER

25. ATP:N-ribosylnicotinamide 5'-phosphotransferase, EC 2.7.1.22
   H(+) + beta-nicotinamide D-ribonucleotide + ADP ⇌ beta-nicotinamide D-riboside + ATP  (intracellular)
   Genes: MetaCyc_GJXA_2706_MONOMER

26. glycerone phosphate:iminosuccinate alkyltransferase (cyclizing), EC 2.5.1.72
   Iminoaspartate + glycerone phosphate ⇌ 2 H2O + quinolinate(2-) + phosphate  (intracellular)
   Genes: PSF113_4598 or MetaCyc_GJXA_4628_MONOMER

27. N-formylmaleamic acid amidohydrolase, EC 3.5.1.106
   H2O + N-formylmaleamate ⇌ H(+) + formate + maleamate  (intracellular)

Subsystem: Nicotinate and nicotinamide metabolism